One subsystem of I48 (AGStecher/OMM12-Resource), a genome-scale metabolic model of Bacteroides caecimuris: 27 reactions and 7 genes.

1. D-Fructose-1,6-bisphosphate 1-phosphohydrolase, EC 3.1.3.11
   H2O + D-fructose-1,6-bisphosphate -> Phosphate + D-fructose-6-phosphate  (cytosol)
   Genes: QQR17786_1

2. D-Fructose 6-phosphate:D-glyceraldehyde-3-phosphate glycolaldehyde transferase, EC 2.2.1.1
   D-fructose-6-phosphate + Glyceraldehyde3-phosphate <-> D-Xylulose5-phosphate + D-Erythrose4-phosphate  (cytosol)
   Genes: QQR17870_1

3. D-Xylulose-5-phosphate:formaldehyde glycolaldehydetransferase, EC 2.2.1.3
   D-Xylulose5-phosphate + Formaldehyde -> Glycerone + Glyceraldehyde3-phosphate  (cytosol)
   Genes: QQR17870_1

4. D-glyceraldehyde-3-phosphate aldose-ketose-isomerase, EC 5.3.1.1
   Glyceraldehyde3-phosphate <-> Glycerone-phosphate  (cytosol)
   Genes: QQR18734_1

5. D-fructose-1,6-bisphosphate D-glyceraldehyde-3-phosphate-lyase (glycerone-phosphate-forming), EC 4.1.2.13, 4.1.2.7
   D-fructose-1,6-bisphosphate <-> Glycerone-phosphate + Glyceraldehyde3-phosphate  (cytosol)
   Genes: QQR16828_1

6. Sedoheptulose 1,7-bisphosphate D-glyceraldehyde-3-phosphate-lyase, EC 4.1.2.13, 4.1.2.7
   Sedoheptulose 1,7-bisphosphate <-> Glycerone-phosphate + D-Erythrose4-phosphate  (cytosol)
   Genes: QQR16828_1

7. D-Fructose 1-phosphate D-glyceraldehyde-3-phosphate-lyase, EC 4.1.2.13, 4.1.2.7
   D-fructose-1-phosphate <-> Glycerone-phosphate + D-Glyceraldehyde  (cytosol)
   Genes: QQR16828_1

8. beta-D-fructose-1,6-bisphosphate D-glyceraldehyde-3-phosphate-lyase (glycerone-phosphate-forming), EC 4.1.2.13, 4.1.2.7
   1,6-di-O-phosphonato-beta-D-fructofuranose <-> Glycerone-phosphate + Glyceraldehyde3-phosphate  (cytosol)
   Genes: QQR16828_1

9. D-Glyceraldehyde-3-phosphate:NAD+ oxidoreductase(phosphorylating), EC 1.2.1.12
   Phosphate + NAD + Glyceraldehyde3-phosphate <-> H+ + NADH + 1,3-Bisphospho-D-glycerate  (cytosol)
   Genes: QQR18538_1

10. ATP:3-phospho-D-glycerate 1-phosphotransferase, EC 2.7.2.3
   ATP + 3-Phosphoglycerate <-> ADP + 1,3-Bisphospho-D-glycerate  (cytosol)
   Genes: QQR16845_1

11. Sedoheptulose-7-phosphate:D-glyceraldehyde-3-phosphate glycolaldehyde transferase, EC 2.2.1.1
   Glyceraldehyde3-phosphate + Sedoheptulose7-phosphate <-> ribose-5-phosphate + D-Xylulose5-phosphate  (cytosol)
   Genes: QQR17870_1

12. D-ribose-5-phosphate aldose-ketose-isomerase, EC 5.3.1.6
   ribose-5-phosphate <-> D-Ribulose5-phosphate  (cytosol)

13. D-Ribulose-5-phosphate 3-epimerase, EC 5.1.3.1
   D-Ribulose5-phosphate <-> D-Xylulose5-phosphate  (cytosol)
   Genes: QQR18719_1

14. D-xylulose-5-phosphate:thiamin diphosphate glycolaldehydetransferase, EC 2.2.1.3
   TPP + D-Xylulose5-phosphate <-> Glyceraldehyde3-phosphate + 2-(1,2-Dihydroxyethyl)-TPP  (cytosol)
   Genes: QQR17870_1

15. sedoheptulose-7-phosphate:D-glyceraldehyde-3-phosphate glyceronetransferase, EC 2.2.1.2
   Glyceraldehyde3-phosphate + Sedoheptulose7-phosphate <-> D-fructose-6-phosphate + D-Erythrose4-phosphate  (cytosol)

16. beta-D-Fructose 6-phosphate:D-glyceraldehyde-3-phosphate glycolaldehyde transferase, EC 2.2.1.1
   Glyceraldehyde3-phosphate + 6-O-phosphonato-beta-D-fructofuranose <-> D-Xylulose5-phosphate + D-Erythrose4-phosphate  (cytosol)
   Genes: QQR17870_1

17. Sedoheptulose-7-phosphate:D-glyceraldehyde-3-phosphate glycolaldehyde transferase, EC 2.2.1.1
   Glyceraldehyde3-phosphate + Sedoheptulose7-phosphate <-> D-Xylulose5-phosphate + alpha-D-Ribose 5-phosphate  (cytosol)
   Genes: QQR17870_1

18. D-ribose-5-phosphate aldose-ketose-isomerase, EC 5.3.1.6
   alpha-D-Ribose 5-phosphate <-> D-Ribulose5-phosphate  (cytosol)

19. sedoheptulose-7-phosphate:D-glyceraldehyde-3-phosphate glycolaldehydetransferase, EC 2.2.1.1
   Aminofructose 6-phosphate + alpha-D-Ribose 5-phosphate <-> Sedoheptulose7-phosphate + Iminoerythrose 4-phosphate  (cytosol)
   Genes: QQR17870_1

20. sedoheptulose-7-phosphate:D-glyceraldehyde-3-phosphate glycolaldehydetransferase, EC 2.2.1.1
   ribose-5-phosphate + Aminofructose 6-phosphate <-> Sedoheptulose7-phosphate + Iminoerythrose 4-phosphate  (cytosol)
   Genes: QQR17870_1

21. D-Sedoheptulose-7-phosphate:thiamin diphosphate glycolaldehydetransferase, EC 2.2.1.1
   TPP + Sedoheptulose7-phosphate <-> ribose-5-phosphate + 2-(1,2-Dihydroxyethyl)-TPP  (cytosol)
   Genes: QQR17870_1

22. alpha,beta-Dihydroxyethyl-TPP:formaldehyde glycolaldehydetransferase, EC 2.2.1.3
   Formaldehyde + 2-(1,2-Dihydroxyethyl)-TPP -> TPP + Glycerone  (cytosol)
   Genes: QQR17870_1

23. D-Sedoheptulose-7-phosphate:thiamin diphosphate glycolaldehydetransferase, EC 2.2.1.1
   TPP + Sedoheptulose7-phosphate <-> 2-(1,2-Dihydroxyethyl)-TPP + alpha-D-Ribose 5-phosphate  (cytosol)
   Genes: QQR17870_1

24. ATP:glycerone phosphotransferase, EC 2.7.1.29
   ATP + Glycerone -> H+ + ADP + Glycerone-phosphate  (cytosol)

25. beta-D-Fructose 1,6-bisphosphate 1-phosphohydrolase, EC 3.1.3.11
   H2O + 1,6-di-O-phosphonato-beta-D-fructofuranose -> Phosphate + 6-O-phosphonato-beta-D-fructofuranose  (cytosol)
   Genes: QQR17786_1

26. Fructose-bisphosphatase, EC 3.1.3.11
   H2O + 1,6-di-O-phosphonato-beta-D-fructofuranose -> Phosphate + D-fructose-6-phosphate  (cytosol)
   Genes: QQR17786_1

27. Ribulose Phosphate 3 Epimerase, EC 5.1.3.1
   L-ribulose-5-phosphate <-> L-Xylulose 5-phosphate  (cytosol)
   Genes: QQR18719_1

Genes: QQR17786_1, QQR18734_1, QQR18538_1, QQR17870_1, QQR16828_1, QQR16845_1, QQR18719_1

Subsystem: formaldehyde assimilation III (dihydroxyacetone cycle)